One subsystem of Mergem of Model Exported from COBRA Toolbox translated to bigg (mergem v1.1.0) (felipeg210303/GEMcompare), a genome-scale metabolic model of an organism or community that the file does not name: 12 reactions and 1 gene.
The model file names no subsystems; reactions are grouped by the subsystem or pathway that their identifiers have in BiGG, VMH, KEGG or MetaCyc, so a group may be only a fragment of its pathway.

1. L histidine reversible transport via proton symport
   H+ [extracellular space] + L-Histidine [extracellular space] => H+ [cytoplasm] + L-Histidine [cytoplasm]

2. L phenylalanine reversible transport via proton symport
   H+ [extracellular space] + L-Phenylalanine [extracellular space] <=> H+ [cytoplasm] + L-Phenylalanine [cytoplasm]

3. Acetaldehyde exchange
   Acetaldehyde =>  (extracellular space)
   Genes: EX

4. Benzoate exchange
   Benzoate =>  (extracellular space)
   Genes: EX

5. DCMP exchange
   DCMP =>  (extracellular space)
   Genes: EX

6. Formaldehyde exchange
   Formaldehyde =>  (extracellular space)
   Genes: EX

7. Fe2+ exchange
   Fe2+ =>  (extracellular space)
   Genes: EX

8. Glycine exchange
   Glycine =>  (extracellular space)
   Genes: EX

9. Glycerol 3-phosphate exchange
   Glycerol 3-phosphate =>  (extracellular space)
   Genes: EX

10. Oxidized glutathione exchange
   Oxidized glutathione =>  (extracellular space)
   Genes: EX

11. L-Isoleucine exchange
   L-Isoleucine =>  (extracellular space)
   Genes: EX

12. Exchange of N-Acetyl-L-Glutamate
   N-Acetyl-L-glutamate =>  (extracellular space)
   Genes: EX

Subsystem: Transport, Mitochondrial